NceranaePA08_1199 (maureencarey/paradigm): genome-scale metabolic model of an organism or community that the file does not name
File with_biomass_NceranaePA08_1199.xml in the GitHub repository maureencarey/paradigm.

The model has 670 reactions, 737 metabolites and 166 genes. Metabolites by compartment: cytosol 600, extracellular space 124, periplasm 8, mitochondrion 1, compartment x 1, chloroplast 1, compartment f 1, extracellular 1.
The model file names no subsystems; reactions are grouped by the subsystem or pathway that their identifiers have in BiGG, VMH, KEGG or MetaCyc, so a group may be only a fragment of its pathway.

Subsystems (reactions, genes):
- Exchange and demand reactions: 126, 0
- Transport: 97, 16
- Reactions with no subsystem: 66, 19
- Nucleotide Salvage Pathway: 46, 18
- Transport, extracellular: 38, 6
- Cofactor and Prosthetic Group Biosynthesis: 27, 19
- Glycerophospholipid metabolism: 23, 9
- tRNA charging: 20, 21
- Membrane Lipid Metabolism: 17, 1
- Glycolysis / Gluconeogenesis: 12, 12
- Alternate Carbon Metabolism: 11, 13
- Glycerolipid metabolism: 10, 4
- Phospholipid Biosynthesis: 9, 7
- Pentose phosphate pathway: 8, 6
- Fatty acid activation: 8, 1
- Nucleotide Metabolism: 7, 4
- Transport, Inner Membrane: 7, 1
- Cell Envelope Biosynthesis: 6, 5
- Oxidative Phosphorylation: 6, 7
- Sterol Biosynthesis: 6, 3
- Fatty acid biosynthesis: 6, 2
- Glutamate metabolism: 5, 3
- Valine, leucine and isoleucine degradation: 5, 2
- Cysteine Metabolism: 5, 7
- Sterol Metabolism: 5, 1
- Fatty acid synthesis: 5, 0
- Lipopolysaccharide Biosynthesis / Recycling: 4, 2
- Fatty Acid Metabolism: 4, 1
- Methylglyoxal Metabolism: 3, 3
- Aromatic Compound degradation: 3, 2
- Lipids: 3, 2
- Purine and Pyrimidine Biosynthesis: 3, 5
- Glutathione metabolism: 3, 1
- Nucleotides: 3, 3
- Fructose and mannose metabolism: 3, 2
- Methionine Metabolism: 2, 2
- Biomass and maintenance functions: 2, 5
- Aminosugars metabolism: 2, 2
- Arabinose Metabolism: 2, 1
- Lipid & Cell Wall Metabolism: 2, 1
- Alanine and Aspartate Metabolism: 2, 2
- Cholesterol metabolism: 2, 2
- Transport, Peroxisomal: 1, 1
- Teichoic acid biosynthesis: 1, 2
- Gluconeogenesis: 1, 1
- ATP-driven transport: 1, 1
- Transport, chloroplast: 1, 1
- Drug metabolism - other enzymes: 1, 1
- Nitrogen metabolism: 1, 1
- Benzoate degradation: 1, 1
- Pyruvate metabolism: 1, 2
- Glycine and Serine Metabolism: 1, 1
- ROS Detoxification: 1, 1
- Cofactor and Prosthetic Group Metabolism: 1, 1
- Pentose and glucuronate interconversions: 1, 1
- Riboflavin metabolism: 1, 1
- Transport, Mitochondrial: 1, 1
- Xylose Metabolism: 1, 1
- Pyrimidine metabolism: 1, 1
- Starch and sucrose metabolism: 1, 1
- Amino sugar and nucleotide sugar metabolism: 1, 1
- Carbohydrates and related molecules: 1, 1
- Phosphate and sulfur: 1, 1
- Inorganic Ion Transport and Metabolism: 1, 1
- Complex Alcohol Metabolism: 1, 1
- Other Amino Acid Metabolism: 1, 1
- Purine metabolism: 1, 1
- Phospholipid Metabolism: 1, 1
- Sphingolipid metabolism: 1, 2
- Quinone Biosynthesis: 1, 2
- Nitrite metabolism: 1, 1
- Cell wall: 1, 1
- Arginine and proline metabolism: 1, 3
- Anaplerotic Reactions: 1, 1
- Fatty Acid Degradation: 1, 1
- Translation: 1, 1
- Central Metabolism: 1, 1
- Transport, flagella: 1, 1
- N-Glycan biosynthesis: 1, 1
- Alternate Carbon, Butanediol Metabolism: 1, 3
- Pyruvate metabolism;Glyoxylate metabolism: 1, 0
- Amino acids and related molecules: 1, 0
- Phosphoglycerolipid metabolism: 1, 0
- Folate Metabolism: 1, 0
- Selenoamino acid metabolism: 1, 0
- Energy Metabolism: 1, 0
- Glycolysis/Gluconeogensis/Butanoate metabolism: 1, 0
- Intracellular demand: 1, 0

Biomass reaction generic_biomass: 0.1364 L-Alanine + 0.1349 L-Arginine + 0.6245 L-Asparagine + 0.2994 L-Aspartate + 60.01 ATP + 0.0674 L-Cysteine + 0.1353 L-Glutamine + 0.3505 L-Glutamate + 0.1827 Glycine + 0.1063 L-Histidine + 0.3566 L-Isoleucine + 0.3405 L-Leucine + 0.5124 L-Lysine + 0.1019 L-Methionine + 0.1823 L-Phenylalanine + 0.1085 L-Proline + 0.3055 L-Serine + 0.2045 L-Threonine + 0.02095 L-Tryptophan + 0.1379 L-Tyrosine + 0.203 L-Valine => 59.81 ADP + biomass + 59.81 H+ + 59.806 Phosphate

Biomass reaction protein aggregate reaction for biomass: 0.1364 L-Alanyl-tRNA(Ala) + 0.1349 L-Arginyl-tRNA(Arg) + 0.6245 L-Asparaginyl-tRNA(Asn) + 0.2994 L-Aspartyl-tRNA(Asp) + 0.0674 L-Cysteinyl-tRNA(Cys) + 0.1 N Formylmethionyl tRNA + 0.1353 L-Glutaminyl-tRNA(Gln) + 0.3505 L-Glutamyl-tRNA(Glu) + 0.1827 Glycyl-tRNA(Gly) + 0.1063 L-Histidyl-tRNA(His) + 0.3566 L-Isoleucyl-tRNA(Ile) + 0.3405 L-Leucyl-tRNA(Leu) + 0.5124 L-Lysine-tRNA (Lys) + 0.1019 L-Methionyl-tRNA (Met) + 0.1823 L-Phenylalanyl-tRNA(Phe) + 0.1085 L-Prolyl-tRNA(Pro) + 0.3055 L-Seryl-tRNA(Ser) + 0.2045 L-Threonyl-tRNA(Thr) + 0.02095 L-Tryptophanyl-tRNA(Trp) + 0.1379 L-Tyrosyl-tRNA(Tyr) + 0.203 L-Valyl-tRNA(Val) => protein